D-Amino acid metabolism in an organism or community that the file does not name
Subsystem of Liners_draftGEM_v4 (V-Varga/Vaginomics__GEMs_MCMM), a genome-scale metabolic model of an organism or community that the file does not name. It holds 6 reactions and 11 genes.

1. glutamate_racemase (R00260), EC 5.1.1.3
   L_Glutamate <=> D_Glutamate  (system)
   Genes: GYK47_03740 or Liners_WP_164785735.1
   Note: Included by getKEGGModelForOrganism (without HMMs)

2. UDP N acetylmuramoyl L alanine D glutamate ligase ADP forming (R02783), EC 6.3.2.9
   ATP + D_Glutamate + UDP N acetylmuramoyl L alanine <=> ADP + Orthophosphate + UDP N acetylmuramoyl L alanyl D glutamate  (system)
   Genes: Liners_WP_164786003.1
   Note: Included by getKEGGModelForOrganism (using HMMs)

3. aspartate_racemase (R00491), EC 5.1.1.13
   L_Aspartate <=> D_Aspartate  (system)
   Genes: GYK47_04020 or Liners_WP_006728904.1
   Note: Included by getKEGGModelForOrganism (without HMMs)

4. alanine_racemase (R00401), EC 5.1.1.1
   L_Alanine <=> D_Alanine  (system)
   Genes: Liners_WP_006730559.1
   Note: Included by getKEGGModelForOrganism (using HMMs)

5. D alanine D alanine ligase ADP forming (R01150), EC 6.3.2.4
   ATP + 2 D_Alanine <=> ADP + Orthophosphate + D Alanyl D alanine  (system)
   Genes: GYK47_05770 or Liners_WP_006734062.1
   Note: Included by getKEGGModelForOrganism (without HMMs)

6. D Alanine poly ribitol phosphate ligase AMP forming (R02718_EXP_1), EC 6.1.1.13
   ATP + D_Alanine + Poly ribitol phosphate <=> Diphosphate + AMP + O D Alanyl poly ribitol phosphate  (system)
   Genes: GYK47_05255 or GYK47_05265 or Liners_WP_006729244.1
   Note: Included by getKEGGModelForOrganism (without HMMs)

Genes: GYK47_03740, Liners_WP_164785735.1, GYK47_04020, Liners_WP_006728904.1, GYK47_05770, Liners_WP_006734062.1, GYK47_05255, GYK47_05265, Liners_WP_006729244.1, Liners_WP_006730559.1, Liners_WP_164786003.1